One subsystem of Path2Models BMID000000140615, a genome-scale metabolic model of Nitrosospira multiformis (strain ATCC 25196 / NCIMB 11849): 20 reactions and 14 genes.
The model assigns no subsystems; reactions are grouped by the KEGG pathway of their KEGG reaction, so a group may be only a fragment of its pathway. Arrows are two-way because the pipeline did not curate directions.

1. S-adenosyl-L-methionine:3-(all-trans-octaprenyl)benzene-1,2-diol 2-O-methyltransferase, EC 2.1.1.222, 2.1.1.64
   H(+) + 2-methoxy-6-(all-trans-octaprenyl)phenol + S-adenosyl-L-homocysteine <=> S-adenosyl-L-methionine + 3-(all-trans-octaprenyl)benzene-1,2-diol  (intracellular)
   Genes: Nmul_A2171 or Nmul_A2186

2. R04987, EC 1.14.13.-
   3-(all-trans-octaprenyl)benzene-1,2-diol + H2O + NADP(+) <=> H(+) + 2-octaprenylphenol + dioxygen + NADPH  (intracellular)
   Genes: Nmul_A0988 or Nmul_A1598

3. 3-octaprenyl-4-hydroxybenzoate carboxy-lyase, EC 4.1.1.-
   H(+) + 4-hydroxy-3-octaprenylbenzoate <=> CO(2) + 2-octaprenylphenol  (intracellular)
   Genes: Nmul_A0080 or Nmul_A2610

4. 4-hydroxy-3-polyprenylbenzoate carboxy-lyase, EC 4.1.1.-
   H(+) + 4-Hydroxy-3-polyprenylbenzoate <=> CO(2) + 2-Polyprenylphenol  (intracellular)
   Genes: Nmul_A0080 or Nmul_A2610

5. 2-polyprenylphenol,NADPH:oxygen oxidoreductase (6-hydroxylating)
   H2O + NADP(+) + 2-Polyprenyl-6-hydroxyphenol <=> H(+) + dioxygen + 2-Polyprenylphenol + NADPH  (intracellular)
   Genes: Nmul_A0988 or Nmul_A1598

6. R08775, EC 1.14.13.-
   H2O + NADP(+) + 2-Polyprenyl-3-methyl-5-hydroxy-6-methoxy-1,4-benzoquinone <=> H(+) + dioxygen + NADPH + 2-Polyprenyl-3-methyl-6-methoxy-1,4-benzoquinone  (intracellular)
   Genes: Nmul_A0341

7. R08774, EC 2.1.1.201
   S-adenosyl-L-homocysteine + 2-Polyprenyl-3-methyl-6-methoxy-1,4-benzoquinone <=> S-adenosyl-L-methionine + 2-Polyprenyl-6-methoxy-1,4-benzoquinone  (intracellular)
   Genes: Nmul_A2269

8. R08773, EC 1.14.13.-
   H2O + 2-Polyprenyl-6-methoxy-1,4-benzoquinone <=> dioxygen + 2-Polyprenyl-6-methoxyphenol  (intracellular)
   Genes: Nmul_A0130

9. S-adenosyl-L-methionine:3-polyprenylcatechol 1-O-methyltransferase, EC 2.1.1.222
   H(+) + S-adenosyl-L-homocysteine + 2-Polyprenyl-6-methoxyphenol <=> S-adenosyl-L-methionine + 2-Polyprenyl-6-hydroxyphenol  (intracellular)
   Genes: Nmul_A2171 or Nmul_A2186

10. R08781, EC 2.1.1.114, 2.1.1.64
   S-adenosyl-L-homocysteine + Ubiquinone <=> S-adenosyl-L-methionine + 2-Polyprenyl-3-methyl-5-hydroxy-6-methoxy-1,4-benzoquinone  (intracellular)
   Genes: Nmul_A2171 or Nmul_A2186

11. R05614, EC 2.1.1.64
   H(+) + S-adenosyl-L-homocysteine + Ubiquinone-8 <=> S-adenosyl-L-methionine + 5-hydroxy-6-methoxy-3-methyl-2-octaprenyl-1,4-benzoquinone  (intracellular)
   Genes: Nmul_A2171 or Nmul_A2186

12. R06859, EC 2.1.1.163
   H(+) + Phylloquinone + S-adenosyl-L-homocysteine <=> S-adenosyl-L-methionine + demethylphylloquinone  (intracellular)
   Genes: Nmul_A2269

13. S-adenosyl-L-methione:demethylmenaquinone methyltransferase, EC 2.1.1.163
   H(+) + S-adenosyl-L-homocysteine + Menaquinone <=> S-adenosyl-L-methionine + 2-Demethylmenaquinone  (intracellular)
   Genes: Nmul_A2269

14. methyltransferase, EC 2.1.1.163, 2.1.1.201
   H(+) + S-adenosyl-L-homocysteine + 2-Octaprenyl-3-methyl-6-methoxy-1,4-benzoquinone <=> S-adenosyl-L-methionine + 6-methoxy-2-octaprenyl-1,4-benzoquinone  (intracellular)
   Genes: Nmul_A2269

15. R04989, EC 1.14.13.-
   2-methoxy-6-(all-trans-octaprenyl)phenol + dioxygen + NADPH <=> 6-methoxy-2-octaprenyl-1,4-benzoquinone + H2O + NADP(+)  (intracellular)
   Genes: Nmul_A0130

16. R04984, EC 1.14.13.-
   H(+) + H2O + NADP(+) + 2-Hexaprenyl-3-methyl-5-hydroxy-6-methoxy-1,4-benzoquinone <=> H(+) + dioxygen + NADPH + 2-Hexaprenyl-3-methyl-6-methoxy-1,4-benzoquinone  (intracellular)
   Genes: Nmul_A0341

17. L-tyrosine:2-oxoglutarate aminotransferase, EC 2.6.1.1, 2.6.1.5, 2.6.1.57, 2.6.1.9
   2-oxoglutarate + L-tyrosine zwitterion <=> 3-(4-hydroxyphenyl)pyruvate + L-glutamate  (intracellular)
   Genes: Nmul_A1360 or Nmul_A0818 or Nmul_A2193

18. chorismate pyruvate-lyase (4-hydroxybenzoate-forming), EC 4.1.3.40
   4-hydroxybenzoate + pyruvate <=> chorismate(2-)  (intracellular)
   Genes: Nmul_A2612

19. Polyisopentenylpyrolinate:4-hydroxybenzoate nonaprenyltransferase, EC 2.5.1.-, 2.5.1.39
   H(+) + diphosphate(3-) + 4-Hydroxy-3-polyprenylbenzoate <=> 4-hydroxybenzoate + all-trans-Polyprenyl diphosphate  (intracellular)
   Genes: Nmul_A2611

20. all-trans-octaprenyl-diphosphate:4-hydroxybenzoate 3-octaprenyltransferase, EC 2.5.1.-, 2.5.1.39
   4-hydroxybenzoate + all-trans-Octaprenyl diphosphate <=> diphosphate(3-) + 4-hydroxy-3-octaprenylbenzoate  (intracellular)
   Genes: Nmul_A2611

Subsystem: Ubiquinone and other terpenoid-quinone biosynthesis